Pathway: Glutathione metabolism - Streptomyces sp. SirexAA-E
KEGG pathway ssx00480
Organism: Streptomyces sp. SirexAA-E (Prokaryotes > Bacteria > Actinomycetota > Streptomyces)
The steps and any description are KEGG's general ones. This genome's genes are matched to them by orthology.
Only part of this genome's gene assignments is listed here.
Class: Metabolism > Metabolism of other amino acids

[Reactions]
* L-Glutamate => gamma-L-Glutamyl-L-cysteine. ATP + L-Glutamate + L-Cysteine <=> ADP + Orthophosphate + gamma-L-Glutamyl-L-cysteine (R00894, EC 6.3.2.2). Catalysed by glutamate---cysteine ligase: SACTE_6225; glutamate---cysteine ligase / carboxylate-amine ligase: SACTE_6028.
* 5-Oxoproline => L-Glutamate. ATP + 5-Oxoproline + 2 H2O <=> ADP + Orthophosphate + L-Glutamate (R00251, EC 3.5.2.9). Catalysed by 5-oxoprolinase (ATP-hydrolysing): SACTE_0828; 5-oxoprolinase (ATP-hydrolysing) subunit A: SACTE_3736.
* Glutathione => Glutathione disulfide. Hydrogen peroxide + 2 Glutathione <=> Glutathione disulfide + 2 H2O (R00274, EC 1.11.1.9). Catalysed by glutathione peroxidase: SACTE_0616.
* Glutathione => Cys-Gly + L-Glutamate. Glutathione + H2O <=> Cys-Gly + L-Glutamate (R00494, EC 3.4.19.13). Catalysed by gamma-glutamyltranspeptidase / glutathione hydrolase: SACTE_5589.
* Cys-Gly => Glycine + L-Cysteine. Cys-Gly + H2O <=> L-Cysteine + Glycine (R00899, EC 3.4.11.1, 3.4.11.2). Catalysed by leucyl aminopeptidase: SACTE_1603; aminopeptidase N: SACTE_1437, SACTE_2063, SACTE_2068.
* Glutathione + L-Amino acid => (5-L-Glutamyl)-L-amino acid + Cys-Gly. Glutathione + L-Amino acid <=> Cys-Gly + (5-L-Glutamyl)-L-amino acid (R01262, EC 2.3.2.2). Catalysed by gamma-glutamyltranspeptidase / glutathione hydrolase: SACTE_5589.
* R-S-Glutathione => R-S-Cysteinylglycine + L-Glutamate. R-S-Glutathione + H2O <=> R-S-Cysteinylglycine + L-Glutamate (R03916, EC 2.3.2.2). Catalysed by gamma-glutamyltranspeptidase / glutathione hydrolase: SACTE_5589.
* R-S-Cysteinylglycine => S-Substituted L-cysteine + Glycine. R-S-Cysteinylglycine + H2O <=> S-Substituted L-cysteine + Glycine (R04951, EC 3.4.11.1, 3.4.11.2). Catalysed by leucyl aminopeptidase: SACTE_1603; aminopeptidase N: SACTE_1437, SACTE_2063, SACTE_2068.
* NADP+ => NADPH. Isocitrate + NADP+ <=> 2-Oxoglutarate + CO2 + NADPH + H+ (R00267, EC 1.1.1.42). Catalysed by isocitrate dehydrogenase: SACTE_5619.
* NADP+ => NADPH. 6-Phospho-D-gluconate + NADP+ <=> D-Ribulose 5-phosphate + CO2 + NADPH + H+ (R01528, EC 1.1.1.44). Catalysed by 6-phosphogluconate dehydrogenase: SACTE_3306, SACTE_6165.
* NADP+ => NADPH. beta-D-Glucose 6-phosphate + NADP+ <=> D-Glucono-1,5-lactone 6-phosphate + NADPH + H+ (R02736, EC 1.1.1.363, 1.1.1.49). Catalysed by glucose-6-phosphate 1-dehydrogenase: SACTE_1357, SACTE_6288.
* Putrescine => Spermidine. S-Adenosylmethioninamine + Putrescine <=> 5'-Methylthioadenosine + Spermidine (R01920, EC 2.5.1.16). Catalysed by spermidine synthase: SACTE_3082.
* Cadaverine => Aminopropylcadaverine. S-Adenosylmethioninamine + Cadaverine <=> 5'-Methylthioadenosine + Aminopropylcadaverine (R08359, EC 2.5.1.16). Catalysed by spermidine synthase: SACTE_3082.
